Transport, ABC system in an organism or community that the file does not name
Subsystem of GCF_964251295.1 (pascalaldo/bigg_models_data), a genome-scale metabolic model of an organism or community that the file does not name. It holds 8 reactions and 3 genes.
The model file names no subsystems; reactions are grouped by the subsystem or pathway that their identifiers have in BiGG, VMH, KEGG or MetaCyc, so a group may be only a fragment of its pathway.

1. L Alaninylglutamate  LalaLglu  transport via ABC system  periplasm (ALAGLUabcpp)
   L-alanine-L-glutamate [periplasm] + ATP [cytosol] + H2O [cytosol] → L-alanine-L-glutamate [cytosol] + ADP [cytosol] + H+ [cytosol] + Phosphate [cytosol]
   Genes: CLOINNGCF_964251295_05460 or (CLOINNGCF_964251295_05460 and CLOINNGCF_964251295_05465)

2. Beta alanyl L alanine transport via ABC system  periplasm (BALAALAabcpp)
   ATP [cytosol] + Beta alanylL alanine [periplasm] + H2O [cytosol] → ADP [cytosol] + Beta alanylL alanine [cytosol] + H+ [cytosol] + Phosphate [cytosol]
   Genes: CLOINNGCF_964251295_05460 or (CLOINNGCF_964251295_05460 and CLOINNGCF_964251295_05465)

3. Beta alanyl beta alanine transport via ABC system  periplasm (BALABALAabcpp)
   ATP [cytosol] + Beta alanyl beta alanine [periplasm] + H2O [cytosol] → ADP [cytosol] + Beta alanyl beta alanine [cytosol] + H+ [cytosol] + Phosphate [cytosol]
   Genes: CLOINNGCF_964251295_05460 or (CLOINNGCF_964251295_05460 and CLOINNGCF_964251295_05465)

4. Beta alanyl L glycine transport via ABC system  periplasm (BALAGLYabcpp)
   ATP [cytosol] + Beta alanylL glycine [periplasm] + H2O [cytosol] → ADP [cytosol] + Beta alanylL glycine [cytosol] + H+ [cytosol] + Phosphate [cytosol]
   Genes: CLOINNGCF_964251295_05460 or (CLOINNGCF_964251295_05460 and CLOINNGCF_964251295_05465)

5. Beta alanyl L leucine transport via ABC system  periplasm (BALALEUabcpp)
   ATP [cytosol] + Beta alanylL leucine [periplasm] + H2O [cytosol] → ADP [cytosol] + Beta alanylL leucine [cytosol] + H+ [cytosol] + Phosphate [cytosol]
   Genes: CLOINNGCF_964251295_05460 or (CLOINNGCF_964251295_05460 and CLOINNGCF_964251295_05465)

6. Beta alanyl L alanine transport via ABC system  periplasm (BLAMDabcpp)
   ATP [cytosol] + Beta Alaninamide [periplasm] + H2O [cytosol] → ADP [cytosol] + Beta Alaninamide [cytosol] + H+ [cytosol] + Phosphate [cytosol]
   Genes: CLOINNGCF_964251295_05460 or (CLOINNGCF_964251295_05460 and CLOINNGCF_964251295_05465)

7. Carnosine transport via ABC system  periplasm (CARNabcpp)
   ATP [cytosol] + L-Carnosine [periplasm] + H2O [cytosol] → ADP [cytosol] + L-Carnosine [cytosol] + H+ [cytosol] + Phosphate [cytosol]
   Genes: CLOINNGCF_964251295_05460 or (CLOINNGCF_964251295_05460 and CLOINNGCF_964251295_05465)

8. Urea transport via ABC system (periplasm) (UREAabcpp)
   ATP [cytosol] + H2O [cytosol] + Urea [periplasm] → ADP [cytosol] + H+ [cytosol] + Phosphate [cytosol] + Urea [cytosol]
   Genes: CLOINNGCF_964251295_16875

Genes: CLOINNGCF_964251295_05460, CLOINNGCF_964251295_05465, CLOINNGCF_964251295_16875